Lysine metabolism in Lachnoclostridium nov ERR1022387
Subsystem of AGORA2 Lachnoclostridium nov ERR1022387, a genome-scale metabolic model of Lachnoclostridium nov ERR1022387, version 2.01. It holds 4 reactions and 4 genes.
Reactions are grouped by the subsystem they have in other AGORA2 strains.

1. L,L-diaminopimelate aminotransferase, EC 2.6.1.83
   LL-2,6-Diaminoheptanedioate + 2-Oxoglutarate <-> L-glutamate + Water + proton + 2,3,4,5-Tetrahydrodipicolinate  (cytoplasm)
   Genes: ERR1022387.contigs.RAST.CDS.334

2. diaminopimelate epimerase, EC 5.1.1.7
   LL-2,6-Diaminoheptanedioate <-> meso-2,6-Diaminoheptanedioate  (cytoplasm)
   Genes: ERR1022387.contigs.RAST.CDS.333 or ERR1022387.contigs.RAST.CDS.1948

3. diaminopimelate decarboxylase, EC 4.1.1.20
   meso-2,6-Diaminoheptanedioate + proton -> Carbon dioxide + L-lysine  (cytoplasm)
   Genes: ERR1022387.contigs.RAST.CDS.1762

4. L-2-Amino-6-oxopimelate conversion to 2,3,4,5-Tetrahydrodipicolinate (spontaneous)
   L-2-Amino-6-oxopimelate -> Water + proton + 2,3,4,5-Tetrahydrodipicolinate  (cytoplasm)

Genes: ERR1022387.contigs.RAST.CDS.334, ERR1022387.contigs.RAST.CDS.1762, ERR1022387.contigs.RAST.CDS.333, ERR1022387.contigs.RAST.CDS.1948